Biosynthesis of secondary metabolites - Agrobacterium tumefaciens Ach5 (part 2 of 3)
KEGG pathway atf01110
Organism: Agrobacterium tumefaciens Ach5 (Prokaryotes > Bacteria > Alphaproteobacteria > Agrobacterium)
Derived from the reference map by orthology, which does not show that the pathway is active here.

## Ornithine-ammonia cycle (module M00978, partly present)
4. L-Citrulline <=> N-(L-Arginino)succinate. ATP + L-Citrulline + L-Aspartate <=> AMP + Diphosphate + N-(L-Arginino)succinate (R01954, EC 6.3.4.5). Catalysed by argininosuccinate synthase: argG (Ach5_25530).
5. N-(L-Arginino)succinate <=> L-Arginine. N-(L-Arginino)succinate <=> Fumarate + L-Arginine (R01086, EC 4.3.2.1). Catalysed by argininosuccinate lyase: argH (Ach5_34460), argH (Ach5_43750).
6. L-Arginine <=> CO2 + Ammonia. Reaction R13308. No gene is listed for this step.

## Pantothenate biosynthesis, valine/L-aspartate => pantothenate (module M00119, partly present)
1. L-Valine <=> 3-Methyl-2-oxobutanoic acid. Reaction R01214 (ilvE), as in step 5 of module M00019.
2. 3-Methyl-2-oxobutanoic acid <=> 2-Dehydropantoate. 5,10-Methylenetetrahydrofolate + 3-Methyl-2-oxobutanoic acid + H2O <=> Tetrahydrofolate + 2-Dehydropantoate (R01226, EC 2.1.2.11). Catalysed by 3-methyl-2-oxobutanoate hydroxymethyltransferase: panB (Ach5_33420).
3. 2-Dehydropantoate <=> (R)-Pantoate. (R)-Pantoate + NADP+ <=> 2-Dehydropantoate + NADPH + H+ (R02472, EC 1.1.1.169). Catalysed by 2-dehydropantoate 2-reductase: panE (Ach5_37700).
4. New starting compound: L-Aspartate <=> beta-Alanine. Reaction R00489. No gene is listed for this step.
5. (R)-Pantoate + beta-Alanine <=> Pantothenate. ATP + (R)-Pantoate + beta-Alanine <=> AMP + Diphosphate + Pantothenate (R02473, EC 6.3.2.1). Catalysed by pantoate--beta-alanine ligase: panC (Ach5_33410).

## Phenylalanine biosynthesis, chorismate => phenylpyruvate => phenylalanine (module M00024, partly present)
1. Chorismate <=> Prephenate (R01715, EC 5.4.99.5). Catalysed by chorismate mutase: tyrA (Ach5_25850).
2. Prephenate <=> Phenylpyruvate. Prephenate <=> Phenylpyruvate + H2O + CO2 (R01373, EC 4.2.1.51). Catalysed by prephenate dehydratase: pheA (Ach5_00890).
3. Phenylpyruvate <=> L-Phenylalanine. L-Phenylalanine + 2-Oxoglutarate <=> Phenylpyruvate + L-Glutamate (R00694, EC 2.6.1.1, 2.6.1.9). Catalysed by aspartate aminotransferase: aatA (Ach5_20750), aatA (Ach5_37210); histidinol-phosphate aminotransferase: hisC, Ach5_24330.

## Trehalose biosynthesis, D-glucose-1P => trehalose (module M00565, partly present)
1. D-Glucose 1-phosphate <=> ADP-glucose. ATP + D-Glucose 1-phosphate <=> Diphosphate + ADP-glucose (R00948, EC 2.7.7.27). Catalysed by glucose-1-phosphate adenylyltransferase: glgC (Ach5_38560).
2. ADP-glucose <=> Amylose. ADP-glucose + Amylose <=> ADP + Amylose (R02421, EC 2.4.1.21). Catalysed by starch synthase: glgA (Ach5_38550).
3. Amylose <=> Starch (R02110, EC 2.4.1.18). Catalysed by 1,4-alpha-glucan branching enzyme: glgB (Ach5_38570).
4. Starch <=> Maltodextrin. Reaction R11261. No gene is listed for this step.
5. Maltodextrin <=> 1-alpha-D-[(1->4)-alpha-D-Glucosyl](n-1)-alpha-D-glucopyranoside. Reaction R01824. No gene is listed for this step.
6. 1-alpha-D-[(1->4)-alpha-D-Glucosyl](n-1)-alpha-D-glucopyranoside <=> alpha,alpha-Trehalose. Reaction R11256. No gene is listed for this step.

## C10-C20 isoprenoid biosynthesis, bacteria (module M00364, partly present)
1. Dimethylallyl diphosphate + Isopentenyl diphosphate <=> Geranyl diphosphate. Dimethylallyl diphosphate + Isopentenyl diphosphate <=> Diphosphate + Geranyl diphosphate (R01658, EC 2.5.1.1). Catalysed by farnesyl diphosphate synthase: ispA (Ach5_26060).
2. Geranyl diphosphate + Isopentenyl diphosphate <=> trans,trans-Farnesyl diphosphate. Geranyl diphosphate + Isopentenyl diphosphate <=> Diphosphate + trans,trans-Farnesyl diphosphate (R02003, EC 2.5.1.10). Catalysed by farnesyl diphosphate synthase: ispA.
3. trans,trans-Farnesyl diphosphate + Isopentenyl diphosphate <=> Geranylgeranyl diphosphate. Reaction R02061. No gene is listed for this step.

## Further reactions
* Geranylgeranyl diphosphate <=> Prephytoene diphosphate. 2 Geranylgeranyl diphosphate <=> Diphosphate + Prephytoene diphosphate (R02065, EC 2.5.1.32). Catalysed by 15-cis-phytoene synthase: crtB (Ach5_15020).
* Prephytoene diphosphate <=> 15-cis-Phytoene. Prephytoene diphosphate <=> Diphosphate + 15-cis-Phytoene (R04218, EC 2.5.1.32). Catalysed by 15-cis-phytoene synthase: crtB.
* Acetyl-CoA <=> Acetoacetyl-CoA. 2 Acetyl-CoA <=> CoA + Acetoacetyl-CoA (R00238, EC 2.3.1.9). Catalysed by acetyl-CoA C-acetyltransferase: Ach5_04290, phbA (Ach5_26520), acaB (Ach5_27820), atoB (Ach5_33340), Ach5_48330.
* (5S,6S)-6-Amino-5-hydroxycyclohexa-1,3-diene-1-carboxylate <=> (1R,6S)-6-Amino-5-oxocyclohex-2-ene-1-carboxylate (R09707, EC 5.3.3.17). Catalysed by trans-2,3-dihydro-3-hydroxyanthranilate isomerase: Ach5_12440.
* Chorismate <=> Isochorismate (R01717, EC 5.4.4.2). Catalysed by isochorismate synthase: entC (Ach5_41040).
* 2-Phosphoglycolate <=> Glycolate. 2-Phosphoglycolate + H2O <=> Glycolate + Orthophosphate (R01334, EC 3.1.3.18). Catalysed by phosphoglycolate phosphatase: Ach5_06190, Ach5_13380, gph (Ach5_15460), gph (Ach5_52900).
* Glycolate + Oxygen <=> Glyoxylate + Hydrogen peroxide (R00475, EC 1.1.3.15). Catalysed by glycolate dehydrogenase FAD-linked subunit: glcD (Ach5_05850); glycolate dehydrogenase FAD-binding subunit: glcE (Ach5_05870); glycolate dehydrogenase iron-sulfur subunit: glcF (Ach5_05880).
* Hydrogen peroxide <=> Oxygen. 2 Hydrogen peroxide <=> Oxygen + 2 H2O (R00009, EC 1.11.1.6). Catalysed by catalase: catE (Ach5_44480).
* Glycine <=> L-Serine. 5,10-Methylenetetrahydrofolate + Glycine + H2O <=> Tetrahydrofolate + L-Serine (R00945, EC 2.1.2.1). Catalysed by glycine hydroxymethyltransferase: Ach5_10800, Ach5_40930.
* Hydroxypyruvate <=> D-Glycerate. D-Glycerate + NAD+ <=> Hydroxypyruvate + NADH + H+ (R01388, EC 1.1.1.26, 1.1.1.81). Catalysed by glyoxylate reductase: Ach5_00670; glyoxylate/hydroxypyruvate reductase: Ach5_32600, Ach5_38280.
* Hydroxypyruvate <=> D-Glycerate. D-Glycerate + NADP+ <=> Hydroxypyruvate + NADPH + H+ (R01392, EC 1.1.1.79, 1.1.1.81). Catalysed by glyoxylate/hydroxypyruvate reductase: Ach5_32600, Ach5_38280.
* Glycine <=> Ammonia. Glycine + Tetrahydrofolate + NAD+ <=> 5,10-Methylenetetrahydrofolate + Ammonia + CO2 + NADH + H+ (R01221, EC 1.4.1.27). Catalysed by glycine cleavage system P protein (glycine dehydrogenase): gcvP (Ach5_13280); dihydrolipoyl dehydrogenase: lpdA (Ach5_13000), lpdA (Ach5_25170); glycine cleavage system T protein (aminomethyltransferase): gcvT (Ach5_13300); glycine cleavage system H protein: gcvH (Ach5_13290).
* Demethylmenaquinol <=> Menaquinol. Demethylmenaquinol + S-Adenosyl-L-methionine <=> Menaquinol + S-Adenosyl-L-homocysteine (R09736, EC 2.1.1.163). Catalysed by demethylmenaquinone methyltransferase / 2-methoxy-6-polyprenyl-1,4-benzoquinol methylase: ubiE.
* D-Fructose 6-phosphate <=> D-Mannose 6-phosphate. D-Mannose 6-phosphate <=> D-Fructose 6-phosphate (R00772, EC 5.3.1.8). Catalysed by mannose-1-phosphate guanylyltransferase / mannose-6-phosphate isomerase: manC (Ach5_32050); mannose-6-phosphate isomerase: manA (Ach5_31610).
* D-Mannose 6-phosphate <=> D-Mannose 1-phosphate (R01818, EC 5.4.2.8). Catalysed by phosphomannomutase: noeK (Ach5_22460).
* D-Mannose 1-phosphate <=> GDP-mannose. GTP + D-Mannose 1-phosphate <=> Diphosphate + GDP-mannose (R00885, EC 2.7.7.13). Catalysed by mannose-1-phosphate guanylyltransferase / mannose-6-phosphate isomerase: manC.
* L-Galactose <=> L-Galactono-1,4-lactone. L-Galactose + NAD+ <=> L-Galactono-1,4-lactone + NADH + H+ (R07675, EC 1.1.1.122). Catalysed by D-threo-aldose 1-dehydrogenase: Ach5_27000, Ach5_40510.
* Glycine <=> 5-Aminolevulinate. Succinyl-CoA + Glycine <=> 5-Aminolevulinate + CoA + CO2 (R00830, EC 2.3.1.37). Catalysed by 5-aminolevulinate synthase: hemA (Ach5_24980).
* Anthraniloyl-CoA <=> 2-Methylquinolin-4-ol. Anthraniloyl-CoA + 2 Malonyl-CoA <=> 2-Methylquinolin-4-ol + 3 CO2 + 3 CoA (R12049, EC 2.3.1.-). Catalysed by acyl carrier protein: acpP (Ach5_10140), acpP (Ach5_29760).
* Indoleglycerol phosphate <=> Indole. Indoleglycerol phosphate <=> Indole + D-Glyceraldehyde 3-phosphate (R02340, EC 4.2.1.20). Catalysed by tryptophan synthase alpha chain: trpA; tryptophan synthase beta chain: trpB.
* L-Methionine <=> S-Adenosyl-L-methionine. Orthophosphate + Diphosphate + S-Adenosyl-L-methionine <=> ATP + L-Methionine + H2O (R00177, EC 2.5.1.6). Catalysed by S-adenosylmethionine synthetase: metK (Ach5_03370).
* L-Arogenate <=> L-Tyrosine. L-Arogenate + NAD+ <=> L-Tyrosine + CO2 + NADH + H+ (R00732, EC 1.3.1.43). Catalysed by cyclohexadieny/prephenate dehydrogenase: tyrC (Ach5_34600).
* L-Arogenate <=> L-Phenylalanine. L-Arogenate <=> L-Phenylalanine + H2O + CO2 (R00691, EC 4.2.1.51). Catalysed by prephenate dehydratase: pheA.
* 3-Dehydroshikimate <=> 3,4-Dihydroxybenzoate. 3-Dehydroshikimate <=> 3,4-Dihydroxybenzoate + H2O (R01627, EC 4.2.1.118). Catalysed by 3-dehydroshikimate dehydratase: Ach5_42260.
* L-Glutamate + L-Cysteine => gamma-L-Glutamyl-L-cysteine. ATP + L-Glutamate + L-Cysteine <=> ADP + Orthophosphate + gamma-L-Glutamyl-L-cysteine (R00894, EC 6.3.2.2). Catalysed by glutamate---cysteine ligase: gsh1 (Ach5_05760).
* trans,trans-Farnesyl diphosphate <=> di-trans,poly-cis-Undecaprenyl diphosphate. trans,trans-Farnesyl diphosphate + 8 Isopentenyl diphosphate <=> di-trans,poly-cis-Undecaprenyl diphosphate + 8 Diphosphate (R06447, EC 2.5.1.31). Catalysed by undecaprenyl diphosphate synthase: uppS (Ach5_12790).
* trans,trans-Farnesyl diphosphate <=> all-trans-Octaprenyl diphosphate. trans,trans-Farnesyl diphosphate + 5 Isopentenyl diphosphate <=> all-trans-Octaprenyl diphosphate + 5 Diphosphate (R09248, EC 2.5.1.90). Catalysed by octaprenyl-diphosphate synthase: ispB (Ach5_05520).
* Acyl-carrier protein + Malonyl-CoA <=> Malonyl-[acyl-carrier protein]. Malonyl-CoA + Acyl-carrier protein <=> CoA + Malonyl-[acyl-carrier protein] (R01626, EC 2.3.1.39). Catalysed by [acyl-carrier-protein] S-malonyltransferase: fabD (Ach5_10120).
* Acetyl-CoA <=> Malonyl-CoA. ATP + Acetyl-CoA + HCO3- <=> ADP + Orthophosphate + Malonyl-CoA (R00742, EC 6.4.1.2). Catalysed by acetyl-CoA carboxylase, biotin carboxylase subunit: accC (Ach5_12280), accC (Ach5_37160); acetyl-CoA carboxylase carboxyl transferase subunit alpha: accA (Ach5_34780); acetyl-CoA carboxylase carboxyl transferase subunit beta: accD (Ach5_00200); acetyl-CoA carboxylase biotin carboxyl carrier protein: accB (Ach5_12290), accB (Ach5_37150); acetyl-CoA/propionyl-CoA/long-chain acyl-CoA carboxylase, biotin carboxylase, biotin carboxyl carrier protein: Ach5_36930.
* Acetaldehyde <=> Acetate. Acetaldehyde + NAD+ + H2O <=> Acetate + NADH + H+ (R00710, EC 1.2.1.3). Catalysed by aldehyde dehydrogenase (NAD+): Ach5_32630, Ach5_47420, Ach5_48430, Ach5_49760, Ach5_50690.
* Acetate <=> Acetyl-CoA. ATP + Acetate + CoA <=> AMP + Diphosphate + Acetyl-CoA (R00235, EC 6.2.1.1). Catalysed by acetyl-CoA synthetase: acs (Ach5_26290), Ach5_48360.
* cis-beta-D-Glucosyl-2-hydroxycinnamate <=> cis-2-Hydroxycinnamate. cis-beta-D-Glucosyl-2-hydroxycinnamate + H2O <=> cis-2-Hydroxycinnamate + D-Glucose (R04998, EC 3.2.1.21). Catalysed by beta-glucosidase: bgl (Ach5_41810).
* Acetaldehyde <=> Acetate. Acetaldehyde + NADP+ + H2O <=> Acetate + NADPH + H+ (R00711, EC 1.2.1.-). Catalysed by aldehyde dehydrogenase: aldA (Ach5_21010).
* Malonyl-CoA <=> Dodecanoyl-[acyl-carrier protein]. Malonyl-CoA + Acetyl-CoA <=> Dodecanoyl-[acyl-carrier protein] (R11671). Catalysed by 3-oxoacyl-[acyl-carrier protein] reductase: Ach5_09140, fabG (Ach5_10130), fabG (Ach5_27840), Ach5_28150, fabG (Ach5_40480), Ach5_49830, fabG (Ach5_51800); enoyl-[acyl-carrier protein] reductase I: fabI (Ach5_01340), fabI (Ach5_06760); [acyl-carrier-protein] S-malonyltransferase: fabD.
* L-Aspartate <=> Oxaloacetate. L-Aspartate + 2-Oxoglutarate <=> Oxaloacetate + L-Glutamate (R00355, EC 2.6.1.1). Catalysed by aspartate aminotransferase: aatA.
* Oxaloacetate <=> Phosphoenolpyruvate. ATP + Oxaloacetate <=> ADP + Phosphoenolpyruvate + CO2 (R00341, EC 4.1.1.49). Catalysed by phosphoenolpyruvate carboxykinase (ATP): pckA (Ach5_00340).
* Pyruvate <=> Phosphoenolpyruvate. ATP + Pyruvate <=> ADP + Phosphoenolpyruvate (R00200, EC 2.7.1.40). Catalysed by pyruvate kinase: pykA (Ach5_35540).
* Pyruvate <=> Acetyl-CoA. Pyruvate + CoA + NAD+ <=> Acetyl-CoA + CO2 + NADH + H+ (R00209, EC 1.2.1.104). Catalysed by pyruvate dehydrogenase E1 component subunit alpha: pdhA (Ach5_12960); pyruvate dehydrogenase E1 component subunit beta: pdhB (Ach5_12970); dihydrolipoyl dehydrogenase: lpdA; pyruvate dehydrogenase E2 component (dihydrolipoyllysine-residue acetyltransferase): aceF (Ach5_12980).
* Sinapyl alcohol <=> Syringyl lignin (R03919, EC 1.11.1.21). Catalysed by catalase-peroxidase: katA (Ach5_43560).
* Dopamine <=> 3,4-Dihydroxyphenylacetaldehyde. Dopamine + H2O + Oxygen <=> 3,4-Dihydroxyphenylacetaldehyde + Ammonia + Hydrogen peroxide (R04300, EC 1.4.3.21). Catalysed by primary-amine oxidase: tynA (Ach5_50140).
* L-Tyrosine <=> 3-(4-Hydroxyphenyl)pyruvate. L-Tyrosine + 2-Oxoglutarate <=> 3-(4-Hydroxyphenyl)pyruvate + L-Glutamate (R00734, EC 2.6.1.1, 2.6.1.9). Catalysed by aspartate aminotransferase: aatA; histidinol-phosphate aminotransferase: hisC, Ach5_24330.
* Coniferyl alcohol <=> Guaiacyl lignin (R02596, EC 1.11.1.21). Catalysed by catalase-peroxidase: katA.
* 4-Coumaryl alcohol <=> p-Hydroxyphenyl lignin (R04007, EC 1.11.1.21). Catalysed by catalase-peroxidase: katA.
* Dimethylallyl diphosphate <=> tRNA containing 6-isopentenyladenosine. Dimethylallyl diphosphate + tRNA adenine <=> Diphosphate + tRNA containing 6-isopentenyladenosine (R01122, EC 2.5.1.75). Catalysed by tRNA dimethylallyltransferase: miaA (Ach5_19260).
* Dimethylallyl diphosphate <=> 1-Hydroxy-2-methyl-2-butenyl 4-diphosphate. Dimethylallyl diphosphate + 2 Oxidized ferredoxin + H2O <=> 1-Hydroxy-2-methyl-2-butenyl 4-diphosphate + 2 Reduced ferredoxin + 2 H+ (R08210, EC 1.17.7.4). Catalysed by 4-hydroxy-3-methylbut-2-en-1-yl diphosphate reductase: lytB.
* Menaquinone <=> Menaquinol. Menaquinone + H+ + NADH <=> Menaquinol + NAD+ (R02964, EC 1.6.5.2). Catalysed by NAD(P)H dehydrogenase (quinone): wrbA (Ach5_16550), Ach5_46660.
* Isochorismate <=> (2S,3S)-2,3-Dihydro-2,3-dihydroxybenzoate. Isochorismate + H2O <=> (2S,3S)-2,3-Dihydro-2,3-dihydroxybenzoate + Pyruvate (R03037, EC 3.3.2.1). Catalysed by bifunctional isochorismate lyase / aryl carrier protein: entB (Ach5_41020).
* (2S,3S)-2,3-Dihydro-2,3-dihydroxybenzoate <=> 2,3-Dihydroxybenzoate. (2S,3S)-2,3-Dihydro-2,3-dihydroxybenzoate + NAD+ <=> 2,3-Dihydroxybenzoate + NADH + H+ (R01505, EC 1.3.1.28). Catalysed by 2,3-dihydro-2,3-dihydroxybenzoate dehydrogenase: entA (Ach5_41010).
* 2,3-Dihydroxybenzoate <=> Enterochelin. 6 ATP + 3 2,3-Dihydroxybenzoate + 3 L-Serine <=> Enterochelin + 6 AMP + 6 Diphosphate (R07644, EC 6.3.2.14). Catalysed by bifunctional isochorismate lyase / aryl carrier protein: entB; enterobactin synthetase component D / holo-[acyl-carrier protein] synthase: Ach5_41000; 2,3-dihydroxybenzoate---[aryl-carrier protein] ligase: entE (Ach5_41030); L-serine---[L-seryl-carrier protein] ligase: Ach5_41060.
* Phylloquinol <=> Phylloquinone. Phylloquinone + NADH + H+ <=> Phylloquinol + NAD+ (R03816, EC 1.6.5.2). Catalysed by NAD(P)H dehydrogenase (quinone): wrbA, Ach5_46660.
* Diacetyl <=> (S)-Acetoin. Diacetyl + NADH + H+ <=> (S)-Acetoin + NAD+ (R09078, EC 1.1.1.304). Catalysed by meso-butanediol dehydrogenase / (S,S)-butanediol dehydrogenase / diacetyl reductase: Ach5_46590.
* L-Valine <=> 3-Methyl-2-oxobutanoic acid. L-Valine + H2O + NAD+ <=> 3-Methyl-2-oxobutanoic acid + Ammonia + NADH + H+ (R01434, EC 1.4.1.9). Catalysed by leucine dehydrogenase: Ach5_46860.
* L-Isoleucine <=> (S)-3-Methyl-2-oxopentanoic acid. L-Isoleucine + NAD+ + H2O <=> (S)-3-Methyl-2-oxopentanoic acid + Ammonia + NADH + H+ (R02196, EC 1.4.1.9). Catalysed by leucine dehydrogenase: Ach5_46860.
* 2-Oxoglutarate <=> Succinyl-CoA. 2-Oxoglutarate + CoA + NAD+ <=> Succinyl-CoA + CO2 + NADH + H+ (R08549, EC 1.2.1.105). Catalysed by 2-oxoglutarate dehydrogenase E1 component: sucA (Ach5_25210); dihydrolipoyl dehydrogenase: lpdA; 2-oxoglutarate dehydrogenase E2 component (dihydrolipoamide succinyltransferase): sucB (Ach5_25200).
* L-Glutamate <=> 2-Oxoglutarate. 2 L-Glutamate + NADP+ <=> L-Glutamine + 2-Oxoglutarate + NADPH + H+ (R00114, EC 1.4.1.13). Catalysed by glutamate synthase (NADPH) large chain: gltB (Ach5_01300), gltB (Ach5_35750); glutamate synthase (NADPH) small chain: gltD (Ach5_35740).
* L-Glutamate <=> L-Glutamyl 5-phosphate. ATP + L-Glutamate <=> ADP + L-Glutamyl 5-phosphate (R00239, EC 2.7.2.11). Catalysed by glutamate 5-kinase: proB (Ach5_26640).
* L-Glutamate <=> N-Acetyl-L-glutamate. Acetyl-CoA + L-Glutamate <=> CoA + N-Acetyl-L-glutamate (R00259, EC 2.3.1.1). Catalysed by glutamate N-acetyltransferase / amino-acid N-acetyltransferase: argJ (Ach5_33750).
* N-Acetyl-L-glutamate <=> N-Acetyl-L-glutamate 5-phosphate. ATP + N-Acetyl-L-glutamate <=> ADP + N-Acetyl-L-glutamate 5-phosphate (R02649, EC 2.7.2.8). Catalysed by acetylglutamate kinase: argB (Ach5_03550).
* Uroporphyrinogen I <=> Coproporphyrinogen I. Uroporphyrinogen I <=> Coproporphyrinogen I + 4 CO2 (R04972, EC 4.1.1.37). Catalysed by uroporphyrinogen decarboxylase: hemE.
* Heme <=> Heme O. Heme + H2O + trans,trans-Farnesyl diphosphate <=> Heme O + Diphosphate (R07411, EC 2.5.1.141). Catalysed by heme o synthase: ctaB (Ach5_06900).
* Heme O <=> Heme A. Heme O + H2O + 2 Acceptor <=> Heme A + 2 Reduced acceptor (R07412, EC 1.17.99.9). Catalysed by heme a synthase: cox15 (Ach5_11500).
* Heme <=> Biliverdin-IX-delta. Heme + 3 Reduced acceptor + 3 Oxygen <=> Biliverdin-IX-delta + CO + Fe2+ + 3 Acceptor + 3 H2O (R11816, EC 1.14.99.58). Catalysed by heme oxygenase (biliverdin-IX-beta and delta-forming): hemO (Ach5_23710); heme oxygenase (biliverdin-IX-beta and delta-forming): Ach5_20140.
* 3-Phospho-D-glycerate <=> 3-Phospho-D-glyceroyl phosphate. ATP + 3-Phospho-D-glycerate <=> ADP + 3-Phospho-D-glyceroyl phosphate (R01512, EC 2.7.2.3). Catalysed by phosphoglycerate kinase: pgk (Ach5_35290).
* 3-Phospho-D-glycerate <=> 3-Phosphonooxypyruvate. 3-Phospho-D-glycerate + NAD+ <=> 3-Phosphonooxypyruvate + NADH + H+ (R01513, EC 1.1.1.95). Catalysed by D-3-phosphoglycerate dehydrogenase / 2-oxoglutarate reductase: serA (Ach5_34950).
* L-Serine <=> Pyruvate. L-Serine <=> Pyruvate + Ammonia (R00220, EC 4.3.1.17, 4.3.1.19). Catalysed by L-serine dehydratase: sdaA (Ach5_16850); threonine dehydratase: ilvA (Ach5_11070), ilvA (Ach5_26190), tdcB (Ach5_44910).
* L-Serine <=> O-Phospho-L-serine. O-Phospho-L-serine + H2O <=> L-Serine + Orthophosphate (R00582, EC 3.1.3.3). Catalysed by phosphoserine phosphatase: serB (Ach5_19270).
* O-Phospho-L-serine <=> 3-Phosphonooxypyruvate. O-Phospho-L-serine + 2-Oxoglutarate <=> 3-Phosphonooxypyruvate + L-Glutamate (R04173, EC 2.6.1.52). Catalysed by phosphoserine aminotransferase: serC (Ach5_34960).
* L-Cystathionine <=> L-Homocysteine. L-Cystathionine + H2O <=> L-Homocysteine + Ammonia + Pyruvate (R01286, EC 4.4.1.13). Catalysed by cysteine-S-conjugate beta-lyase: metC (Ach5_15150).
* L-Homocysteine <=> L-Methionine. 5-Methyltetrahydrofolate + L-Homocysteine <=> Tetrahydrofolate + L-Methionine (R00946, EC 2.1.1.13). Catalysed by 5-methyltetrahydrofolate--homocysteine methyltransferase: metH (Ach5_20370).
* 2-(2'-Methylthio)ethylmalic acid <=> 3-(2'-Methylthio)ethylmalic acid (R08620, EC 4.2.1.170). Catalysed by 3-isopropylmalate/(R)-2-methylmalate dehydratase large subunit: leuC.
* 2-Oxo-5-methylthiopentanoic acid <=> Homomethionine. 2-Oxo-5-methylthiopentanoic acid + L-Amino acid <=> Homomethionine + 2-Oxo acid (R08622, EC 2.6.1.-). Catalysed by branched-chain amino acid aminotransferase: ilvE.
* D-Glycerate <=> 2-Phospho-D-glycerate. D-Glycerate + ATP <=> 2-Phospho-D-glycerate + ADP (R08572, EC 2.7.1.165). Catalysed by glycerate 2-kinase: Ach5_49450; glycerate 2-kinase: ttuD (Ach5_30780).
* 2-Phospho-D-glycerate <=> Phosphoenolpyruvate. 2-Phospho-D-glycerate <=> Phosphoenolpyruvate + H2O (R00658, EC 4.2.1.11). Catalysed by enolase 1/2/3: eno (Ach5_12940).
* 2-Phospho-D-glycerate <=> 3-Phospho-D-glycerate (R01518, EC 5.4.2.11, 5.4.2.12). Catalysed by 2,3-bisphosphoglycerate-independent phosphoglycerate mutase: pgm (Ach5_33290); 2,3-bisphosphoglycerate-dependent phosphoglycerate mutase: Ach5_22200.
* Ammonia <=> L-Glutamine. L-Glutamine + H2O <=> L-Glutamate + Ammonia (R00256, EC 3.5.1.2, 6.3.5.5). Catalysed by glutaminase: glsA (Ach5_17790); carbamoyl-phosphate synthase large subunit: carB; carbamoyl-phosphate synthase small subunit: carA; phosphoribosylformylglycinamidine synthase subunit PurQ / glutaminase: purQ (Ach5_17640).
* L-Proline <=> (S)-1-Pyrroline-5-carboxylate. L-Proline + NAD+ <=> (S)-1-Pyrroline-5-carboxylate + NADH + H+ (R01248, EC 1.5.1.2). Catalysed by pyrroline-5-carboxylate reductase: proC (Ach5_20860), proC (Ach5_37550).
* L-Proline <=> (S)-1-Pyrroline-5-carboxylate. L-Proline + NADP+ <=> (S)-1-Pyrroline-5-carboxylate + NADPH + H+ (R01251, EC 1.5.1.2). Catalysed by pyrroline-5-carboxylate reductase: proC.
* L-Proline <=> (S)-1-Pyrroline-5-carboxylate. L-Proline + Quinone <=> (S)-1-Pyrroline-5-carboxylate + Hydroquinone (R01253, EC 1.5.5.2). Catalysed by RHH-type transcriptional regulator, proline utilization regulon repressor / proline dehydrogenase / delta 1-pyrroline-5-carboxylate dehydrogenase: putA (Ach5_39300).
* ATP + Glycerol <=> ADP + sn-Glycerol 3-phosphate (R00847, EC 2.7.1.30). Catalysed by glycerol kinase: Ach5_28620, glpK (Ach5_36690).
* Links D-Glyceraldehyde and D-Glycerate. D-Glyceraldehyde + NAD+ + H2O <=> D-Glycerate + NADH + H+ (R01752, EC 1.2.1.3). Catalysed by aldehyde dehydrogenase (NAD+): Ach5_32630, Ach5_47420, Ach5_48430, Ach5_49760, Ach5_50690.
* CDP-diacylglycerol <=> Phosphatidylserine. CDP-diacylglycerol + L-Serine <=> CMP + Phosphatidylserine (R01800, EC 2.7.8.8). Catalysed by CDP-diacylglycerol---serine O-phosphatidyltransferase: pssA (Ach5_09800).
* Phosphatidylserine <=> Phosphatidylethanolamine. Phosphatidylserine <=> Phosphatidylethanolamine + CO2 (R02055, EC 4.1.1.65). Catalysed by phosphatidylserine decarboxylase: psd (Ach5_09810).
* Phosphatidate <=> CDP-diacylglycerol. CTP + Phosphatidate <=> Diphosphate + CDP-diacylglycerol (R01799, EC 2.7.7.41). Catalysed by phosphatidate cytidylyltransferase: cdsA (Ach5_12800).
* CDP-diacylglycerol <=> Phosphatidylcholine. CDP-diacylglycerol + Choline <=> CMP + Phosphatidylcholine (R05794, EC 2.7.8.24). Catalysed by phosphatidylcholine synthase: pcs (Ach5_17200).
* Phosphatidate <=> 1-Acyl-sn-glycerol 3-phosphate. Phosphatidate + CoA <=> 1-Acyl-sn-glycerol 3-phosphate + Acyl-CoA (R02241, EC 2.3.1.51). Catalysed by 1-acyl-sn-glycerol-3-phosphate acyltransferase: plsC (Ach5_34560).
* 1,2-Diacyl-sn-glycerol <=> Phosphatidate. ATP + 1,2-Diacyl-sn-glycerol <=> ADP + Phosphatidate (R02240, EC 2.7.1.107). Catalysed by diacylglycerol kinase (ATP): dgk (Ach5_18090).
* Phosphatidylethanolamine <=> Phosphatidyl-N-methylethanolamine. S-Adenosyl-L-methionine + Phosphatidylethanolamine <=> S-Adenosyl-L-homocysteine + Phosphatidyl-N-methylethanolamine (R02056, EC 2.1.1.17). Catalysed by phosphatidylethanolamine/phosphatidyl-N-methylethanolamine N-methyltransferase: Ach5_02760.
* Phosphatidyl-N-methylethanolamine <=> Phosphatidyl-N-dimethylethanolamine. S-Adenosyl-L-methionine + Phosphatidyl-N-methylethanolamine <=> S-Adenosyl-L-homocysteine + Phosphatidyl-N-dimethylethanolamine (R03424, EC 2.1.1.71). Catalysed by phosphatidylethanolamine/phosphatidyl-N-methylethanolamine N-methyltransferase: Ach5_02760.
* Phosphatidyl-N-dimethylethanolamine <=> Phosphatidylcholine. S-Adenosyl-L-methionine + Phosphatidyl-N-dimethylethanolamine <=> S-Adenosyl-L-homocysteine + Phosphatidylcholine (R01320, EC 2.1.1.71). Catalysed by phosphatidylethanolamine/phosphatidyl-N-methylethanolamine N-methyltransferase: Ach5_02760.
* ADP <=> ATP. ATP + NDP <=> ADP + Nucleoside triphosphate (R00331, EC 2.7.4.6). Catalysed by nucleoside-diphosphate kinase: ndk (Ach5_10350).
* L-Glutamate 5-semialdehyde <=> L-Glutamyl 5-phosphate. L-Glutamate 5-semialdehyde + Orthophosphate + NADP+ <=> L-Glutamyl 5-phosphate + NADPH + H+ (R03313, EC 1.2.1.41). Catalysed by glutamate-5-semialdehyde dehydrogenase: proA (Ach5_26630).
* N-Acetyl-L-glutamate 5-semialdehyde <=> N-Acetyl-L-glutamate 5-phosphate. N-Acetyl-L-glutamate 5-semialdehyde + Orthophosphate + NADP+ <=> N-Acetyl-L-glutamate 5-phosphate + NADPH + H+ (R03443, EC 1.2.1.38). Catalysed by N-acetyl-gamma-glutamyl-phosphate reductase: argC (Ach5_11520).
* L-Ornithine <=> Putrescine. L-Ornithine <=> Putrescine + CO2 (R00670, EC 4.1.1.17). Catalysed by ornithine decarboxylase: speF (Ach5_30480).
* N-Methylputrescine <=> 1-Methylpyrrolinium. N-Methylputrescine + Oxygen + H+ <=> 1-Methylpyrrolinium + Hydrogen peroxide + Ammonia (R04027, EC 1.4.3.21). Catalysed by primary-amine oxidase: tynA.
* L-Ornithine <=> L-Proline. L-Ornithine <=> L-Proline + Ammonia (R00671, EC 4.3.1.12). Catalysed by ornithine cyclodeaminase: ocd (Ach5_37900), Ach5_51550.
* sn-Glycerol 3-phosphate <=> Glycerone phosphate. sn-Glycerol 3-phosphate + NAD+ <=> Glycerone phosphate + NADH + H+ (R00842, EC 1.1.1.94). Catalysed by glycerol-3-phosphate dehydrogenase (NAD(P)+): gpsA (Ach5_25350).
* sn-Glycerol 3-phosphate <=> Glycerone phosphate. sn-Glycerol 3-phosphate + NADP+ <=> Glycerone phosphate + NADPH + H+ (R00844, EC 1.1.1.94). Catalysed by glycerol-3-phosphate dehydrogenase (NAD(P)+): gpsA.
* sn-Glycerol 3-phosphate <=> Glycerone phosphate. sn-Glycerol 3-phosphate + FAD <=> Glycerone phosphate + FADH2 (R00848, EC 1.1.5.3). Catalysed by glycerol-3-phosphate dehydrogenase: Ach5_28640, glpA (Ach5_34260), glpD (Ach5_36560), glpA (Ach5_36760).
* sn-Glycerol 3-phosphate <=> 1-Acyl-sn-glycerol 3-phosphate. Acyl phosphate + sn-Glycerol 3-phosphate <=> 1-Acyl-sn-glycerol 3-phosphate + Orthophosphate (R12241, EC 2.3.1.275). Catalysed by acyl phosphate:glycerol-3-phosphate acyltransferase: plsY (Ach5_12060).
* D-Ribulose 5-phosphate <=> D-Xylulose 5-phosphate (R01529, EC 5.1.3.1). Catalysed by ribulose-phosphate 3-epimerase: rpe (Ach5_17580).
